Cardiolipin Biosynthesis CL(a-13:0/i-17:0/18:2(9Z,11Z)/i-18:0) (SMP0046880, PW047786)

Organism: Homo sapiens
Category: Disease

Summary
Cardiolipin (CL) is an important component of the inner mitochondrial membrane where it constitutes about 20% of the total lipid composition. It is essential for the optimal function of numerous enzymes that are involved in mitochondrial energy metabolism. (Wikipedia) Cardiolipin biosynthesis occurs mainly in the mitochondria, but there also exists an alternative synthesis route for CDP-diacylglycerol that takes place in the endoplasmic reticulum. This second route may supplement this pathway. All membrane-localized enzymes are coloured dark green in the image. First, dihydroxyacetone phosphate (or glycerone phosphate) from glycolysis is used by the cytosolic enzyme glycerol-3-phosphate dehydrogenase [NAD(+)] to synthesize sn-glycerol 3-phosphate. Second, the mitochondrial outer membrane enzyme glycerol-3-phosphate acyltransferase esterifies an acyl-group to the sn-1 position of sn-glycerol 3-phosphate to form 1-acyl-sn-glycerol 3-phosphate (lysophosphatidic acid or LPA). Third, the enzyme 1-acyl-sn-glycerol-3-phosphate acyltransferase converts LPA into phosphatidic acid (PA or 1,2-diacyl-sn-glycerol 3-phosphate) by esterifying an acyl-group to the sn-2 position of the glycerol backbone. PA is then transferred to the inner mitochondrial membrane to continue cardiolipin synthesis. Fourth, magnesium-dependent phosphatidate cytidylyltransferase catalyzes the conversion of PA into CDP-diacylglycerol. Fifth, CDP-diacylglycerol--glycerol-3-phosphate 3-phosphatidyltransferase synthesizes phosphatidylglycerophosphate (PGP). Sixth, phosphatidylglycerophosphatase and protein-tyrosine phosphatase dephosphorylates PGP to form phosphatidylglycerol (PG). Last, cardiolipin synthase catalyzes the synthesis of cardiolipin by transferring a phosphatidyl group from a second CDP-diacylglycerol to PG. It requires a divalent metal cation cofactor. Newly synthesized cardiolipins undergo remodeling, a process carried out by the enzyme tafazzin. A mutated tafazzin gene disrupts this post-synthetic remodeling and causes Barth syndrome (BTHS), an X-linked human disease (PMID: 16973164). BTHS patients seem to lack acyl specificity and consequently, many potential cardiolipin species can exist (PMID: 16226238).

Reactions and transport
1. NADH + Dihydroxyacetone phosphate + Hydrogen Ion => NAD + Glycerol 3-phosphate; catalyst: Glycerol-3-phosphate dehydrogenase [NAD(+)], cytoplasmic (GPD1)
2. Anteisotridecanoyl-CoA + Glycerol 3-phosphate => Coenzyme A + LPA(a-13:0/0:0); catalyst: Glycerol-3-phosphate acyltransferase 1, mitochondrial (GPAM)
3. Isoheptadecanoyl-CoA + LPA(a-13:0/0:0) => Coenzyme A + PA(a-13:0/i-17:0); catalyst: 1-acyl-sn-glycerol-3-phosphate acyltransferase epsilon (AGPAT5)
4. Cytidine triphosphate + PA(a-13:0/i-17:0) => CDP-DG(a-13:0/i-17:0) + Pyrophosphate; catalyst: Phosphatidate cytidylyltransferase 2 (CDS2); EC 2.7.7.41
5. CDP-DG(a-13:0/i-17:0) + Glycerol 3-phosphate => Cytidine monophosphate + PGP(a-13:0/i-17:0); catalyst: CDP-diacylglycerol--glycerol-3-phosphate 3-phosphatidyltransferase, mitochondrial (PGS1); EC 2.7.8.5
6. Water + PGP(a-13:0/i-17:0) => Phosphate + PG(a-13:0/i-17:0); catalyst: Phosphatidylglycerophosphatase and protein-tyrosine phosphatase 1 (PTPMT1)
7. CDP-DG(18:2(9Z,11Z)/i-18:0) + PG(a-13:0/i-17:0) => Cytidine monophosphate + CL(a-13:0/i-17:0/18:2(9Z,11Z)/i-18:0); catalyst: Cardiolipin synthase (CRLS1)

Linked pathways
Glycolysis via Dihydroxyacetone phosphate

Proteins
Phosphatidate cytidylyltransferase 2 (CDS2, O95674); Cardiolipin synthase (CRLS1, Q9UJA2); CDP-diacylglycerol--glycerol-3-phosphate 3-phosphatidyltransferase, mitochondrial (PGS1, Q32NB8); Glycerol-3-phosphate acyltransferase 1, mitochondrial (GPAM, Q9HCL2); Glycerol-3-phosphate dehydrogenase [NAD(+)], cytoplasmic (GPD1, P21695); Phosphatidylglycerophosphatase and protein-tyrosine phosphatase 1 (PTPMT1, Q8WUK0); 1-acyl-sn-glycerol-3-phosphate acyltransferase epsilon (AGPAT5, Q9NUQ2)

Metabolites
Anteisotridecanoyl-CoA; CDP-DG(18:2(9Z,11Z)/i-18:0); CDP-DG(a-13:0/i-17:0); CL(a-13:0/i-17:0/18:2(9Z,11Z)/i-18:0); Coenzyme A; Cytidine monophosphate; Cytidine triphosphate; Dihydroxyacetone phosphate; Glycerol 3-phosphate; Hydrogen Ion; Isoheptadecanoyl-CoA; LPA(a-13:0/0:0); NAD; NADH; PA(a-13:0/i-17:0); PG(a-13:0/i-17:0); PGP(a-13:0/i-17:0); Phosphate; Pyrophosphate; Water

References
PMID 16678169, PMID 21173190, PMID 22409430, PMID 18238778, PMID 16460752, PMID 24549054, PMID 7772607, PMID 14702039, PMID 17974005